Path2Models BMID000000142460: Benzoate degradation
Organism: Mycobacterium canettii CIPT 140060008
7 reactions and 39 genes.
The model assigns no subsystems; reactions are grouped by the KEGG pathway of their KEGG reaction, so a group may be only a fragment of its pathway. Arrows are two-way because the pipeline did not curate directions.

1. (S)-3-Hydroxybutanoyl-CoA hydro-lyase, EC 4.2.1.-, 4.2.1.116, 4.2.1.17, 4.2.1.55
   H2O + crotonoyl-CoA(4-) <=> (S)-3-hydroxybutanoyl-CoA(4-)  (intracellular)
   Genes: BN44_10256 or BN44_10504 or BN44_10692 or BN44_10739 or BN44_10741 or BN44_10941 or BN44_10989 or BN44_110004 or BN44_110042 or BN44_11073 or BN44_11186 or BN44_11187 or BN44_11271 or BN44_11272 or BN44_120181 or BN44_20026 or BN44_40206 or BN44_50472 or BN44_60130 or BN44_60298 or BN44_60535 or BN44_80035
   KEGG R03026

2. (S)-3-Hydroxybutanoyl-CoA:NADP+ oxidoreductase, EC 1.1.1.157, 1.1.1.35
   H(+) + acetoacetyl-CoA(4-) + NADPH <=> (S)-3-hydroxybutanoyl-CoA(4-) + NADP(+)  (intracellular)
   Genes: BN44_10518 or BN44_20286 or BN44_10941
   KEGG R01976

3. Acetyl-CoA:acetyl-CoA C-acetyltransferase, EC 2.3.1.16, 2.3.1.9
   CoA + acetoacetyl-CoA(4-) <=> 2 acetyl-CoA(4-)  (intracellular)
   Genes: BN44_10280 or BN44_10940 or BN44_11000 or BN44_110011 or BN44_110038 or BN44_110048 or BN44_11190 or BN44_11264 or BN44_11488 or BN44_40130
   KEGG R00238

4. acetaldehyde:NAD+ oxidoreductase (CoA-acetylating), EC 1.2.1.10
   H(+) + NADH(2-) + acetyl-CoA(4-) <=> CoA + acetaldehyde + NAD(+)  (intracellular)
   Genes: BN44_110027
   KEGG R00228

5. 4-hydroxy-2-oxopentanoate pyruvate-lyase (acetaldehyde-forming), EC 4.1.3.39
   pyruvate + acetaldehyde <=> 4-hydroxy-2-oxopentanoate  (intracellular)
   Genes: BN44_110026 or BN44_80145
   KEGG R00750

6. R02601, EC 4.2.1.-, 4.2.1.80
   H2O + 2-Hydroxy-2,4-pentadienoate <=> 4-hydroxy-2-oxopentanoate  (intracellular)
   Genes: BN44_110028
   KEGG R02601

7. 4-Carboxymuconolactone carboxy-lyase, EC 4.1.1.44
   H(+) + 2-(carboxylatomethyl)-5-oxo-2,5-dihydro-2-furoate(2-) <=> CO(2) + 5-oxo-4,5-dihydro-2-furylacetate  (intracellular)
   Genes: BN44_10843
   KEGG R03470